Path2Models BMID000000141422: Isoquinoline alkaloid biosynthesis
Organism: Acidovorax ebreus (strain TPSY)
2 reactions and 5 genes.
The model assigns no subsystems; reactions are grouped by the KEGG pathway of their KEGG reaction, so a group may be only a fragment of its pathway. Arrows are two-way because the pipeline did not curate directions.

1. L-tyrosine:2-oxoglutarate aminotransferase (MNXR32524_i), EC 2.6.1.1, 2.6.1.5, 2.6.1.57, 2.6.1.9
   2-oxoglutarate + L-tyrosine zwitterion <=> 3-(4-hydroxyphenyl)pyruvate + L-glutamate  (intracellular)
   Genes: Dtpsy_0729 or Dtpsy_2532 or Dtpsy_1635 or MetaCyc_GHOO_2603_MONOMER or MetaCyc_GHOO_1663_MONOMER
   KEGG R00734

2. L-Tyrosine:oxygen oxidoreductase (deaminating) (MNXR14134_i), EC 1.4.3.2
   H(+) + H2O + dioxygen + L-tyrosine zwitterion <=> H(+) + NH4(+) + 3-(4-hydroxyphenyl)pyruvate + hydrogen peroxide  (intracellular)
   Genes: Dtpsy_0729 or Dtpsy_1635 or Dtpsy_2532
   KEGG R00729

Genes: Dtpsy_0729, Dtpsy_2532, Dtpsy_1635, MetaCyc_GHOO_2603_MONOMER, MetaCyc_GHOO_1663_MONOMER